One subsystem of cvulgaris_SEED_model (BioSystemsUM/merlinv4_paper), a genome-scale metabolic model of an organism or community that the file does not name: 4 reactions.
The model file names no subsystems; reactions are grouped by the subsystem or pathway that their identifiers have in BiGG, VMH, KEGG or MetaCyc, so a group may be only a fragment of its pathway.

1. L-alanine transport via diffusion (extracellular to periplasm)
   L-Alanine [stroma_0] ⇌ L-Alanine [cytosol_0]
   Genes: unknown gene

2. L-aspartate transport via diffusion (extracellular to periplasm)
   L-Aspartate [stroma_0] ⇌ L-Aspartate [cytosol_0]
   Genes: unknown gene

3. L-aspartate transport via diffusion (extracellular to periplasm)
   L-Aspartate [mitochondria_0] ⇌ L-Aspartate [cytosol_0]
   Genes: unknown gene

4. L-aspartate transport via diffusion (extracellular to periplasm)
   L-Aspartate [peroxisome_0] ⇌ L-Aspartate [cytosol_0]
   Genes: unknown gene

Subsystem: C4 photosynthetic carbon assimilation cycle, NAD-ME type